Cardiolipin Biosynthesis CL(13:0/i-18:0/i-21:0/i-22:0) (SMP0198538, PW200231)

Organism: Homo sapiens
Category: Metabolic

Summary
Cardiolipin (CL) is an important component of the inner mitochondrial membrane where it constitutes about 20% of the total lipid composition. It is essential for the optimal function of numerous enzymes that are involved in mitochondrial energy metabolism (Wikipedia). Cardiolipin biosynthesis occurs mainly in the mitochondria, but there also exists an alternative synthesis route for CDP-diacylglycerol that takes place in the endoplasmic reticulum. This second route may supplement this pathway. All membrane-localized enzymes are coloured dark green in the image. First, dihydroxyacetone phosphate (or glycerone phosphate) from glycolysis is used by the cytosolic enzyme glycerol-3-phosphate dehydrogenase [NAD(+)] to synthesize sn-glycerol 3-phosphate. Second, the mitochondrial outer membrane enzyme glycerol-3-phosphate acyltransferase esterifies an acyl-group to the sn-1 position of sn-glycerol 3-phosphate to form 1-acyl-sn-glycerol 3-phosphate (lysophosphatidic acid or LPA). Third, the enzyme 1-acyl-sn-glycerol-3-phosphate acyltransferase converts LPA into phosphatidic acid (PA or 1,2-diacyl-sn-glycerol 3-phosphate) by esterifying an acyl-group to the sn-2 position of the glycerol backbone. PA is then transferred to the inner mitochondrial membrane to continue cardiolipin synthesis. Fourth, magnesium-dependent phosphatidate cytidylyltransferase catalyzes the conversion of PA into CDP-diacylglycerol. Fifth, CDP-diacylglycerol--glycerol-3-phosphate 3-phosphatidyltransferase synthesizes phosphatidylglycerophosphate (PGP). Sixth, phosphatidylglycerophosphatase and protein-tyrosine phosphatase dephosphorylates PGP to form phosphatidylglycerol (PG). Last, cardiolipin synthase catalyzes the synthesis of cardiolipin by transferring a phosphatidyl group from a second CDP-diacylglycerol to PG. It requires a divalent metal cation cofactor.

Reactions among these elements
1. Dihydroxyacetone phosphate + NADH => Glycerol 3-phosphate + NAD; enzyme: Glycerol-3-phosphate dehydrogenase [NAD(+)], cytoplasmic (GPD1)

Proteins
Glycerol-3-phosphate dehydrogenase [NAD(+)], cytoplasmic (GPD1, P21695); 1-Acyl-sn-glycerol-3-phosphate acyltransferase epsilon (AGPAT5, Q9NUQ2); Phosphatidate cytidylyltransferase 2 (CDS2, O95674); CDP-diacylglycerol--glycerol-3-phosphate 3-phosphatidyltransferase, mitochondrial (PGS1, Q32NB8); Phosphatidylglycerophosphatase and protein-tyrosine phosphatase 1 (PTPMT1, Q8WUK0); Cardiolipin synthase (CRLS1, Q9UJA2); Glycerol-3-phosphate acyltransferase

Genes in the diagram
GPAM

Metabolites
CDP-DG(i-21:0/i-22:0); Coenzyme A; Cytidine monophosphate; Cytidine triphosphate; Dihydroxyacetone phosphate; Glycerol 3-phosphate; Hydrogen Ion; Isooctadecanoyl-CoA; NAD; NADH; PG(16:0/16:0); Phosphate; Pyrophosphate; Tridecanoyl-CoA; Water

References
PMID 16678169, PMID 21173190, PMID 22409430, PMID 18238778, PMID 16460752, PMID 24549054, PMID 7772607, PMID 14702039, PMID 17974005